# Cardiolipin Biosynthesis CL(22:6(4Z,7Z,10Z,13Z,16Z,19Z)/18:2(9Z,12Z)/14:0/20:4(5Z,8Z,11Z,14Z)) (SMP0705803)

Organism: Rattus norvegicus
Category: Metabolite Pathway / Metabolic

## Summary
Cardiolipin (CL) is an important component of the inner mitochondrial membrane where it constitutes about 20% of the total lipid composition. It is essential for the optimal function of numerous enzymes that are involved in mitochondrial energy metabolism (Wikipedia). Cardiolipin biosynthesis occurs mainly in the mitochondria, but there also exists an alternative synthesis route for CDP-diacylglycerol that takes place in the endoplasmic reticulum. This second route may supplement this pathway. All membrane-localized enzymes are coloured dark green in the image. First, dihydroxyacetone phosphate (or glycerone phosphate) from glycolysis is used by the cytosolic enzyme glycerol-3-phosphate dehydrogenase [NAD(+)] to synthesize sn-glycerol 3-phosphate. Second, the mitochondrial outer membrane enzyme glycerol-3-phosphate acyltransferase esterifies an acyl-group to the sn-1 position of sn-glycerol 3-phosphate to form 1-acyl-sn-glycerol 3-phosphate (lysophosphatidic acid or LPA). Third, the enzyme 1-acyl-sn-glycerol-3-phosphate acyltransferase converts LPA into phosphatidic acid (PA or 1,2-diacyl-sn-glycerol 3-phosphate) by esterifying an acyl-group to the sn-2 position of the glycerol backbone. PA is then transferred to the inner mitochondrial membrane to continue cardiolipin synthesis. Fourth, magnesium-dependent phosphatidate cytidylyltransferase catalyzes the conversion of PA into CDP-diacylglycerol. Fifth, CDP-diacylglycerol--glycerol-3-phosphate 3-phosphatidyltransferase synthesizes phosphatidylglycerophosphate (PGP). Sixth, phosphatidylglycerophosphatase and protein-tyrosine phosphatase dephosphorylates PGP to form phosphatidylglycerol (PG). Last, cardiolipin synthase catalyzes the synthesis of cardiolipin by transferring a phosphatidyl group from a second CDP-diacylglycerol to PG. It requires a divalent metal cation cofactor.

## References
PMID 15057822, PMID 22673903, PMID 15489334, PMID 15632090